TBepi2754Balanced (celawson87/reverseEcology): ABC transporter dipeptide (TC 3.A.1.5.2)
Organism: an organism or community that the file does not name
19 reactions and 1 gene.

1. Dipeptide transport via ABC system (met-ala), EC 3.A.1.5.-
   ATP [cytoplasm] + H2O [cytoplasm] + met-L-ala-L [extracellular] -> ADP [cytoplasm] + H+ [cytoplasm] + met-L-ala-L [cytoplasm] + Phosphate [cytoplasm]
   Genes: kb|g.236047.CDS.1302

2. Dipeptide transport via ABC system (ala-leu), EC 3.6.3.23, 3.A.1.5.-
   ATP [cytoplasm] + H2O [cytoplasm] + Ala-Leu [extracellular] -> ADP [cytoplasm] + H+ [cytoplasm] + Phosphate [cytoplasm] + Ala-Leu [cytoplasm]
   Genes: kb|g.236047.CDS.1302

3. Gly-Cys ABC transporters, EC 3.A.1.5.-
   ATP [cytoplasm] + H2O [cytoplasm] + Gly-Cys [extracellular] -> ADP [cytoplasm] + H+ [cytoplasm] + Phosphate [cytoplasm] + Gly-Cys [cytoplasm]
   Genes: kb|g.236047.CDS.1302

4. Gly-Try ABC transporters, EC 3.A.1.5.-
   ATP [cytoplasm] + H2O [cytoplasm] + Gly-Tyr [extracellular] -> ADP [cytoplasm] + H+ [cytoplasm] + Phosphate [cytoplasm] + Gly-Tyr [cytoplasm]
   Genes: kb|g.236047.CDS.1302

5. Dipeptide transport via ABC system (cgly), EC 3.6.3.23, 3.A.1.5.-
   ATP [cytoplasm] + H2O [cytoplasm] + Cys-Gly [extracellular] -> ADP [cytoplasm] + H+ [cytoplasm] + Phosphate [cytoplasm] + Cys-Gly [cytoplasm]
   Genes: kb|g.236047.CDS.1302

6. Dipeptide transport via ABC system (ala-glu), EC 3.A.1.5.-
   ATP [cytoplasm] + H2O [cytoplasm] + ala-L-glu-L [extracellular] -> ADP [cytoplasm] + H+ [cytoplasm] + Phosphate [cytoplasm] + ala-L-glu-L [cytoplasm]
   Genes: kb|g.236047.CDS.1302

7. Dipeptide transport via ABC system (gly-asp), EC 3.6.3.23
   ATP [cytoplasm] + H2O [cytoplasm] + gly-asp-L [extracellular] -> ADP [cytoplasm] + H+ [cytoplasm] + Phosphate [cytoplasm] + gly-asp-L [cytoplasm]
   Genes: kb|g.236047.CDS.1302

8. Dipeptide transport via ABC system (ala-his), EC 3.6.3.23, 3.A.1.5.-
   ATP [cytoplasm] + H2O [cytoplasm] + Ala-His [extracellular] -> ADP [cytoplasm] + H+ [cytoplasm] + Phosphate [cytoplasm] + Ala-His [cytoplasm]
   Genes: kb|g.236047.CDS.1302

9. Gly-Leu ABC transporters, EC 3.A.1.5.-
   ATP [cytoplasm] + H2O [cytoplasm] + Gly-Leu [extracellular] -> ADP [cytoplasm] + H+ [cytoplasm] + Phosphate [cytoplasm] + Gly-Leu [cytoplasm]
   Genes: kb|g.236047.CDS.1302

10. Dipeptide transport via ABC system (ala-asp), EC 3.6.3.23, 3.A.1.5.-
   ATP [cytoplasm] + H2O [cytoplasm] + ala-L-asp-L [extracellular] -> ADP [cytoplasm] + H+ [cytoplasm] + Phosphate [cytoplasm] + ala-L-asp-L [cytoplasm]
   Genes: kb|g.236047.CDS.1302

11. Dipeptide transport via ABC system (ala-gln), EC 3.6.3.23, 3.A.1.5.-
   ATP [cytoplasm] + H2O [cytoplasm] + Ala-Gln [extracellular] -> ADP [cytoplasm] + H+ [cytoplasm] + Phosphate [cytoplasm] + Ala-Gln [cytoplasm]
   Genes: kb|g.236047.CDS.1302

12. Dipeptide transport via ABC system (gly-glu)
   ATP [cytoplasm] + H2O [cytoplasm] + gly-glu-L [extracellular] -> ADP [cytoplasm] + H+ [cytoplasm] + Phosphate [cytoplasm] + gly-glu-L [cytoplasm]
   Genes: kb|g.236047.CDS.1302

13. Dipeptide transport via ABC system (gly-gln), EC 3.6.3.23, 3.A.1.5.-
   ATP [cytoplasm] + H2O [cytoplasm] + Gly-Gln [extracellular] -> ADP [cytoplasm] + H+ [cytoplasm] + Phosphate [cytoplasm] + Gly-Gln [cytoplasm]
   Genes: kb|g.236047.CDS.1302

14. Dipeptide transport via ABC system (gly-asn), EC 3.A.1.5.-
   ATP [cytoplasm] + H2O [cytoplasm] + gly-asn-L [extracellular] -> ADP [cytoplasm] + H+ [cytoplasm] + Phosphate [cytoplasm] + gly-asn-L [cytoplasm]
   Genes: kb|g.236047.CDS.1302

15. Dipeptide transport via ABC system (ala-gly), EC 3.6.3.23, 3.A.1.5.-
   ATP [cytoplasm] + H2O [cytoplasm] + L-alanylglycine [extracellular] -> ADP [cytoplasm] + H+ [cytoplasm] + Phosphate [cytoplasm] + L-alanylglycine [cytoplasm]
   Genes: kb|g.236047.CDS.1302

16. Dipeptide transport via ABC system (gly-met), EC 3.6.3.23, 3.A.1.5.-
   ATP [cytoplasm] + H2O [cytoplasm] + Gly-Met [extracellular] -> ADP [cytoplasm] + H+ [cytoplasm] + Phosphate [cytoplasm] + Gly-Met [cytoplasm]
   Genes: kb|g.236047.CDS.1302

17. Gly-Phe ABC transporters, EC 3.A.1.5.-
   ATP [cytoplasm] + H2O [cytoplasm] + Gly-Phe [extracellular] -> ADP [cytoplasm] + H+ [cytoplasm] + Phosphate [cytoplasm] + Gly-Phe [cytoplasm]
   Genes: kb|g.236047.CDS.1302

18. Dipeptide transport via ABC system (ala-thr), EC 3.A.1.5.-
   ATP [cytoplasm] + H2O [cytoplasm] + ala-L-Thr-L [extracellular] -> ADP [cytoplasm] + H+ [cytoplasm] + ala-L-Thr-L [cytoplasm] + Phosphate [cytoplasm]
   Genes: kb|g.236047.CDS.1302

19. Dipeptide transport via ABC system (gly-pro-L), EC 3.A.1.5.-
   ATP [cytoplasm] + H2O [cytoplasm] + gly-pro-L [extracellular] -> ADP [cytoplasm] + H+ [cytoplasm] + Phosphate [cytoplasm] + gly-pro-L [cytoplasm]
   Genes: kb|g.236047.CDS.1302